Lactobacillus paralimentarius DSM 13961 = JCM 10707 (Tjmoutinho/Lactobacillus): Phosphonate and phosphinate metabolism
Organism: Companilactobacillus paralimentarius
3 reactions and 3 genes.
The model file names no subsystems; reactions are grouped by the subsystem or pathway that their identifiers have in BiGG, VMH, KEGG or MetaCyc, so a group may be only a fragment of its pathway.

1. CTP:ethanolamine-phosphate cytidylyltransferase, EC 2.7.7.14
   CTP + Ciliatine <-> PPi + H+ + CMPciliatine  (cytosol)
   Genes: 1423765_._3_._peg_._229

2. (2-Aminoethyl)phosphonate:pyruvate aminotransferase, EC 2.6.1.37
   Pyruvate + Ciliatine <-> L-Alanine + Phosphonoacetaldehyde  (cytosol)
   Genes: 1423765_._3_._peg_._897

3. 2-Phosphonoacetaldehyde phosphonohydrolase, EC 3.11.1.1
   H2O + Phosphonoacetaldehyde -> Phosphate + H+ + Acetaldehyde  (cytosol)
   Genes: 1423765_._3_._peg_._896